One subsystem of EMBL GEMs Kallipyga massiliensis ph2, a genome-scale metabolic model of Kallipyga massiliensis ph2: 13 reactions and 8 genes.
The model file names no subsystems; reactions are grouped by the subsystem or pathway that their identifiers have in BiGG, VMH, KEGG or MetaCyc, so a group may be only a fragment of its pathway.

reaction | equation | compartment | EC | gene rule | PMID
Dihydrofolate reductase | 7,8-Dihydrofolate + NADP+ <=> NADPH + Folate | cytosol | - | WP_081585099.1 | -
Formimidoyltransferase cyclodeaminase reversible | 2 H+ + 5forthf c => 5,10-Methenyltetrahydrofolate + Ammonium | cytosol | 4.3.1.4 | - | -
Methenyltetrahydrofolate cyclohydrolase | H2O + 5,10-Methenyltetrahydrofolate <=> 10-Formyltetrahydrofolate + H+ | cytosol | 3.5.4.9 | WP_019133665.1 or WP_019134192.1 or WP_019134225.1 | -
Methylenetetrahydrofolate dehydrogenase (NADP) | 5,10-Methylenetetrahydrofolate + NADP+ <=> 5,10-Methenyltetrahydrofolate + NADPH | cytosol | 1.5.1.5 | WP_019134225.1 | -
Tetrahydrofolate aminomethyltransferase | H2O + 5,10-Methenyltetrahydrofolate => 5-Formyltetrahydrofolate + H+ | cytosol | 2.1.2.10 | - | -
Aminomethyltransferase | 5-Formyltetrahydrofolate + H+ => H2O + 5,10-Methenyltetrahydrofolate | cytosol | 2.1.2.10 | WP_019133909.1 | -
5 formethyltetrahydrofolate cyclo ligase | 5-Formyltetrahydrofolate + ATP => ADP + 5,10-Methenyltetrahydrofolate + Phosphate | cytosol | 6.3.3.2 | WP_019133909.1 | -
5-Formyltetrahydrofolate | 5-Formyltetrahydrofolate + L-Glutamate + H+ => 5,6,7,8-Tetrahydrofolate + N-Formyl-L-glutamate | cytosol | 2.1.2.5 | WP_019133666.1 | -
Formate-tetrahydrofolate ligase | ATP + Formate + 5,6,7,8-Tetrahydrofolate => 10-Formyltetrahydrofolate + ADP + Phosphate | cytosol | 6.3.4.3 | WP_019134192.1 | -
Formimidoyltransferase cyclodeaminase | L-Glutamate + 5forthf c <=> H+ + 5,6,7,8-Tetrahydrofolate + N-Formimidoyl-L-glutamate | cytosol | 4.3.1.4 | WP_019133666.1 | -
Glycolaldehyde dehydrogenase | Glycolaldehyde + H2O + NAD+ => Glycolate + 2 H+ + NADH | cytosol | 1.2.1.21 | - | -
2-amino-4-hydroxy-6-hydroxymethyldihydropteridine diphosphokinase | ATP + 2 Amino 4 hydroxy 6 hydroxymethyl 7 8 dihydropteridine => AMP + H+ + 2 Amino 4 hydroxy 6 hydroxymethyl 7 8 dihydropteridine diphosphate | cytosol | - | WP_019133840.1 | -
Dihydropteroate synthase | 4-Aminobenzoate + 2 Amino 4 hydroxy 6 hydroxymethyl 7 8 dihydropteridine diphosphate => Dihydropteroate + Diphosphate | cytosol | 2.5.1.15 | WP_019133841.1 | -

Subsystem: Folate Metabolism